Clostridium_sp_M62 (aitorres2/Analysis-of-Metabolic-Interactions-in-a-Synthetic-Consortium-Including-Butyrogenic-Gut-Microbes): UDP-N-acetyl-D-galactosamine biosynthesis II
Organism: an organism or community that the file does not name
13 reactions and 5 genes.

reaction | equation | compartment | EC | gene rule | PMID
ATP:D-glucose 6-phosphotransferase | D-Glucose + ATP => H+ + ADP + D-glucose-6-phosphate | cytosol | 2.7.1.1, 2.7.1.2 | contig_16_198490_197558 | -
D-glucose-6-phosphate aldose-ketose-isomerase | D-glucose-6-phosphate <=> D-fructose-6-phosphate | cytosol | 5.3.1.9 | contig_16_209259_207955 | -
beta-D-Glucose 6-phosphate ketol-isomerase | beta-D-Glucose 6-phosphate <=> D-fructose-6-phosphate | cytosol | 5.3.1.9 | contig_16_209259_207955 | -
alpha-D-Glucose 6-phosphate ketol-isomerase | D-glucose-6-phosphate <=> beta-D-Glucose 6-phosphate | cytosol | 5.3.1.9 | contig_16_209259_207955 | -
D-glucosamine-6-phosphate aminohydrolase (ketol isomerizing) | H2O + D-Glucosamine phosphate => NH3 + D-fructose-6-phosphate | cytosol | 3.5.99.6, 5.3.1.10 | contig_24_122578_123297 | -
ATP:beta-D-glucose 6-phosphotransferase | beta-D-Glucose + ATP => H+ + ADP + beta-D-Glucose 6-phosphate | cytosol | 2.7.1.1, 2.7.1.2 | contig_16_198490_197558 | -
Acetyl-CoA:D-glucosamine-6-phosphate N-acetyltransferase | Acetyl-CoA + D-Glucosamine phosphate => H+ + CoA + N-Acetyl-D-glucosamine 6-phosphate | cytosol | 2.3.1.4 | - | -
N-Acetyl-D-glucosamine 1-phosphate 1,6-phosphomutase | N-Acetyl-D-glucosamine 6-phosphate <=> N-Acetyl-D-glucosamine1-phosphate | cytosol | 5.4.2.3, 2.7.5.2 | contig_34_102331_100994 | -
UTP:N-acetyl-alpha-D-glucosamine-1-phosphate uridylyltransferase | UTP + N-Acetyl-D-glucosamine1-phosphate <=> PPi + UDP-N-acetylglucosamine | cytosol | 2.7.7.23 | - | -
UDP-N-acetyl-D-glucosamine 4-epimerase | UDP-N-acetylglucosamine <=> UDP-N-acetyl-D-galactosamine | cytosol | 5.1.3.7 | contig_7_1211_198 | -
D-glucosamine-6-phosphate aminohydrolase (ketol isomerizing) | H2O + D-Glucosamine phosphate => NH3 + 6-O-phosphonato-beta-D-fructofuranose | cytosol | 3.5.99.6, 5.3.1.10 | contig_24_122578_123297 | -
alpha-D-Glucose 6-phosphate ketol-isomerase | 6-O-phosphonato-alpha-D-glucopyranose <=> 6-O-phosphonato-beta-D-fructofuranose | cytosol | 5.3.1.9 | contig_16_209259_207955 | -
ATP:alpha-D-glucose 6-phosphotransferase | ATP + ALPHA-D-GLUCOSE => H+ + ADP + 6-O-phosphonato-alpha-D-glucopyranose | cytosol | 2.7.1.1, 2.7.1.2 | contig_16_198490_197558 | -

Genes: contig_16_198490_197558, contig_7_1211_198, contig_24_122578_123297, contig_16_209259_207955, contig_34_102331_100994